# Metabolic pathways - Corynebacterium pseudotuberculosis Ft_2193/67 (part 5 of 5)
KEGG pathway cpsf01100
Organism: Corynebacterium pseudotuberculosis Ft_2193/67 (Prokaryotes > Bacteria > Actinomycetota > Corynebacterium)
The steps and any description are KEGG's general ones. This genome's genes are matched to them by orthology.

## Further reactions
  Phosphatidyl-myo-inositol dimannoside <=> Triacylated phosphatidyl-myo-inositol dimannoside. Acyl-CoA + Phosphatidyl-myo-inositol dimannoside <=> CoA + Triacylated phosphatidyl-myo-inositol dimannoside (R12042, EC 2.3.1.265). Catalysed by phosphatidylinositol dimannoside acyltransferase: CPTC_01750.
  2-Polyprenyl-6-methoxy-1,4-benzoquinone <=> 2-Polyprenyl-3-methyl-6-methoxy-1,4-benzoquinone. 2-Polyprenyl-6-methoxy-1,4-benzoquinone + S-Adenosyl-L-methionine <=> 2-Polyprenyl-3-methyl-6-methoxy-1,4-benzoquinone + S-Adenosyl-L-homocysteine (R08774). Catalysed by demethylmenaquinone methyltransferase / 2-methoxy-6-polyprenyl-1,4-benzoquinol methylase: CPTC_00362.
  Links Ubiquinol and Ubiquinone. 2 Ubiquinol + Oxygen + 4 H+ <=> 2 Ubiquinone + 2 H2O + 4 H+ (R11325, EC 7.1.1.7). Catalysed by cytochrome bd ubiquinol oxidase subunit I: CPTC_01117; cytochrome bd ubiquinol oxidase subunit II: CPTC_01116.
  meso-2,6-Diaminoheptanedioate <=> UDP-N-acetylmuramoyl-L-alanyl-gamma-D-glutamyl-meso-2,6-diaminopimelate. ATP + UDP-N-acetylmuramoyl-L-alanyl-D-glutamate + meso-2,6-Diaminoheptanedioate <=> ADP + Orthophosphate + UDP-N-acetylmuramoyl-L-alanyl-gamma-D-glutamyl-meso-2,6-diaminopimelate (R02788, EC 6.3.2.13). Catalysed by UDP-N-acetylmuramoyl-L-alanyl-D-glutamate--2,6-diaminopimelate ligase: CPTC_01979.
  UDP-N-acetylmuramoyl-L-alanyl-gamma-D-glutamyl-meso-2,6-diaminopimelate <=> UDP-N-acetylmuramoyl-L-alanyl-D-glutamyl-6-carboxy-L-lysyl-D-alanyl-D-alanine. ATP + UDP-N-acetylmuramoyl-L-alanyl-gamma-D-glutamyl-meso-2,6-diaminopimelate + D-Alanyl-D-alanine <=> ADP + Orthophosphate + UDP-N-acetylmuramoyl-L-alanyl-D-glutamyl-6-carboxy-L-lysyl-D-alanyl-D-alanine (R04617, EC 6.3.2.10). Catalysed by UDP-N-acetylmuramoyl-tripeptide--D-alanyl-D-alanine ligase: CPTC_01978.
  UDP-N-acetylmuramoyl-L-alanyl-D-glutamyl-6-carboxy-L-lysyl-D-alanyl-D-alanine <=> Undecaprenyl-diphospho-N-acetylmuramoyl-L-alanyl-D-glutamyl-meso-2,6-diaminopimeloyl-D-alanyl-D-alanine. UDP-N-acetylmuramoyl-L-alanyl-D-glutamyl-6-carboxy-L-lysyl-D-alanyl-D-alanine + di-trans,poly-cis-Undecaprenyl phosphate <=> UMP + Undecaprenyl-diphospho-N-acetylmuramoyl-L-alanyl-D-glutamyl-meso-2,6-diaminopimeloyl-D-alanyl-D-alanine (R05630, EC 2.7.8.13). Catalysed by phospho-N-acetylmuramoyl-pentapeptide-transferase: CPTC_01977.
  Undecaprenyl-diphospho-N-acetylmuramoyl-L-alanyl-D-glutamyl-meso-2,6-diaminopimeloyl-D-alanyl-D-alanine <=> Undecaprenyl-diphospho-N-acetylmuramoyl-(N-acetylglucosamine)-L-alanyl-D-glutamyl-meso-2,6-diaminopimeloyl-D-alanyl-D-alanine. Undecaprenyl-diphospho-N-acetylmuramoyl-L-alanyl-D-glutamyl-meso-2,6-diaminopimeloyl-D-alanyl-D-alanine + UDP-N-acetyl-alpha-D-glucosamine <=> Undecaprenyl-diphospho-N-acetylmuramoyl-(N-acetylglucosamine)-L-alanyl-D-glutamyl-meso-2,6-diaminopimeloyl-D-alanyl-D-alanine + UDP (R05032, EC 2.4.1.227). Catalysed by UDP-N-acetylglucosamine--N-acetylmuramyl-(pentapeptide) pyrophosphoryl-undecaprenol N-acetylglucosamine transferase: CPTC_01974.
  Sucrose <=> D-Glucose + D-Fructose. Sucrose + H2O <=> D-Fructose + D-Glucose (R00801, EC 3.2.1.26). Catalysed by beta-fructofuranosidase: CPTC_01331.
  UDP-glucose <=> alpha,alpha'-Trehalose 6-phosphate. UDP-glucose + alpha-D-Glucose 6-phosphate <=> UDP + alpha,alpha'-Trehalose 6-phosphate (R02737, EC 2.4.1.15). Catalysed by trehalose 6-phosphate synthase: CPTC_01065.
  alpha,alpha'-Trehalose 6-phosphate <=> alpha,alpha-Trehalose. alpha,alpha'-Trehalose 6-phosphate + H2O <=> alpha,alpha-Trehalose + Orthophosphate (R02778, EC 3.1.3.12). Catalysed by trehalose 6-phosphate phosphatase: CPTC_01063.
  3-Hydroxyanthranilate <=> Cinnavalininate. 2 3-Hydroxyanthranilate + 4 Oxygen <=> Cinnavalininate + 2 Superoxide + 2 Hydrogen peroxide + 2 H+ (R02670, EC 1.11.1.6). Catalysed by catalase: CPTC_00490.
  Nicotinate D-ribonucleotide <=> Nicotinate. Nicotinate D-ribonucleotide + Diphosphate + ADP + Orthophosphate <=> Nicotinate + 5-Phospho-alpha-D-ribose 1-diphosphate + ATP + H2O + H+ (R01724, EC 6.3.4.21). Catalysed by nicotinate phosphoribosyltransferase: CPTC_00017.
  Nicotinate <=> Nicotinamide. Nicotinamide + H2O <=> Nicotinate + Ammonia (R01268, EC 3.5.1.19). Catalysed by nicotinamidase/pyrazinamidase: CPTC_02236.
  Nicotinate D-ribonucleotide <=> Deamino-NAD+. Deamino-NAD+ + H2O <=> AMP + Nicotinate D-ribonucleotide (R03004, EC 3.6.1.22). Catalysed by NAD+ diphosphatase: CPTC_00099.
  Nicotinate D-ribonucleotide <=> Nicotinate D-ribonucleoside. Nicotinate D-ribonucleotide + H2O <=> Nicotinate D-ribonucleoside + Orthophosphate (R03346, EC 3.1.3.5). Catalysed by 5'-nucleotidase: CPTC_02091.
  Nicotinate D-ribonucleoside <=> Nicotinate. Nicotinate D-ribonucleoside + Orthophosphate <=> Nicotinate + alpha-D-Ribose 1-phosphate + H+ (R02295, EC 2.4.2.1). Catalysed by purine-nucleoside phosphorylase: CPTC_00504.
  NAD+ <=> NADP+. ATP + NAD+ <=> ADP + NADP+ (R00104, EC 2.7.1.23). Catalysed by NAD+ kinase: CPTC_01521.
  dGDP <=> dGTP. dGTP + Pyruvate <=> dGDP + Phosphoenolpyruvate (R01858, EC 2.7.1.40). Catalysed by pyruvate kinase: CPTC_01927.
  dGDP <=> dGMP. ATP + dGMP <=> ADP + dGDP (R02090, EC 2.7.4.8). Catalysed by guanylate kinase: CPTC_01689.
  dCDP <=> dCMP. ATP + dCMP <=> ADP + dCDP (R01665, EC 2.7.4.25). Catalysed by CMP/dCMP kinase: CPTC_01536.
  L-Alanine <=> Pyruvate. L-Alanine + NAD+ + H2O <=> Pyruvate + Ammonia + NADH + H+ (R00396, EC 1.4.1.1). Catalysed by alanine dehydrogenase: CPTC_01918.
  L-Alanine <=> D-Alanine (R00401, EC 5.1.1.1). Catalysed by alanine racemase: CPTC_00242.
  Indole <=> L-Tryptophan. L-Serine + Indole <=> L-Tryptophan + H2O (R00674, EC 4.2.1.20). Catalysed by tryptophan synthase alpha chain: CPTC_00699; tryptophan synthase beta chain: CPTC_00700.
  Pyridoxamine phosphate <=> Pyridoxamine. ATP + Pyridoxamine <=> ADP + Pyridoxamine phosphate (R02493, EC 2.7.1.35). Catalysed by pyridoxine kinase: CPTC_02114.
  D-Gluconic acid <=> 6-Phospho-D-gluconate. ATP + D-Gluconic acid <=> ADP + 6-Phospho-D-gluconate (R01737, EC 2.7.1.12). Catalysed by gluconokinase: CPTC_00528.
  O-Phospho-L-serine <=> L-Cysteine. O-Phospho-L-serine + Hydrogen sulfide <=> L-Cysteine + Orthophosphate (R07274, EC 2.5.1.47). Catalysed by cysteine synthase: CPTC_01121.
  Thymine <=> Thymidine. Thymidine + Orthophosphate <=> Thymine + 2-Deoxy-D-ribose 1-phosphate (R01570, EC 2.4.2.4). Catalysed by thymidine phosphorylase: CPTC_00805.
  dTTP <=> dTMP. dTTP + H2O <=> dTMP + Diphosphate (R11323, EC 3.6.1.-). Catalysed by nucleoside triphosphate pyrophosphatase: CPTC_00163.
  Thymidine <=> dTMP. dTMP + H2O <=> Thymidine + Orthophosphate (R01569, EC 3.1.3.5). Catalysed by 5'-nucleotidase: CPTC_02091.
  7,8-Diaminononanoate <=> 8-Amino-7-(carboxyamino)nonanoate. 7,8-Diaminononanoate + CO2 <=> 8-Amino-7-(carboxyamino)nonanoate (R12933, EC 6.3.3.3). Catalysed by dethiobiotin synthetase: CPTC_01529, CPTC_01533.
  Biotin <=> Biotinyl-5'-AMP. ATP + Biotin <=> Diphosphate + Biotinyl-5'-AMP (R01074, EC 6.3.4.15). Catalysed by BirA family transcriptional regulator, biotin operon repressor / biotin---[acetyl-CoA-carboxylase] ligase: CPTC_00155.
  Biotinyl-5'-AMP <=> Holo-[carboxylase]. Biotinyl-5'-AMP + Apo-[carboxylase] <=> AMP + Holo-[carboxylase] (R05145, EC 6.3.4.15). Catalysed by BirA family transcriptional regulator, biotin operon repressor / biotin---[acetyl-CoA-carboxylase] ligase: CPTC_00155.
  Urea <=> HCO3-. Urea + 2 H2O <=> HCO3- + 2 Ammonia (R13420, EC 3.5.1.5). Catalysed by urease subunit alpha: CPTC_00885; urease subunit beta: CPTC_00884; urease subunit gamma: CPTC_00883.
  HCO3- <=> CO2. HCO3- + H+ <=> CO2 + H2O (R10092, EC 4.2.1.1). Catalysed by carbonic anhydrase: CPTC_00060, CPTC_01050.
  ADP-glucose <=> alpha-Maltose 1-phosphate. ADP-glucose + D-Glucose 1-phosphate <=> ADP + alpha-Maltose 1-phosphate (R11530, EC 2.4.1.342). Catalysed by alpha-maltose-1-phosphate synthase: CPTC_01333.
  alpha-Maltose 1-phosphate <=> Amylose. alpha-Maltose 1-phosphate + Amylose(n) <=> Orthophosphate + Amylose(n+2) (R09994, EC 2.4.99.16). Catalysed by starch synthase (maltosyl-transferring): CPTC_01404.
  Maltose <=> D-Glucose. Amylose + n D-Glucose <=> n Maltose (R05196, EC 2.4.1.25). Catalysed by 4-alpha-glucanotransferase: CPTC_02126.
  Tetrahydrobiopterin <=> 7,8-Dihydrobiopterin. Tetrahydrobiopterin + NADP+ <=> 7,8-Dihydrobiopterin + NADPH + H+ (R11765, EC 1.5.1.3). Catalysed by dihydrofolate reductase: CPTC_01173.
  Galactosylceramide <=> GM4. Galactosylceramide + N-Acetylneuraminate <=> GM4 + H2O (R04018, EC 3.2.1.18). Catalysed by sialidase-1: CPTC_00270.
  Reduced FMN <=> FMN. Reduced FMN + NADP+ <=> FMN + NADPH + H+ (R05706, EC 1.5.1.38, 1.5.1.39). Catalysed by FMN reductase: CPTC_01721, CPTC_01808; FMN reductase [NAD(P)H]: CPTC_00598.
  Propanoate <=> Propanoyl phosphate. ATP + Propanoate <=> ADP + Propanoyl phosphate (R01353, EC 2.7.2.1). Catalysed by acetate kinase: CPTC_00985.
  D-Tagatose 6-phosphate <=> D-Tagatose 1,6-bisphosphate. D-Tagatose 6-phosphate + ATP <=> D-Tagatose 1,6-bisphosphate + ADP (R03236, EC 2.7.1.11). Catalysed by ATP-dependent phosphofructokinase / diphosphate-dependent phosphofructokinase: CPTC_01430.
  myo-Inositol 4-phosphate <=> myo-Inositol. myo-Inositol 4-phosphate + H2O <=> myo-Inositol + Orthophosphate (R01186, EC 3.1.3.25). Catalysed by myo-inositol-1(or 4)-monophosphatase: CPTC_01773, CPTC_01934.
  Glycerone <=> Glycerone phosphate. Phosphoenolpyruvate + Glycerone <=> Pyruvate + Glycerone phosphate (R01012, EC 2.7.1.121). Catalysed by phosphoenolpyruvate---glycerone phosphotransferase subunit DhaK: CPTC_01624; phosphoenolpyruvate---glycerone phosphotransferase subunit DhaL: CPTC_01623; phosphoenolpyruvate---glycerone phosphotransferase subunit DhaM: CPTC_01622.
  3,4-Dihydroxymandelaldehyde <=> 3,4-Dihydroxyphenylethyleneglycol. 3,4-Dihydroxyphenylethyleneglycol + NAD+ <=> 3,4-Dihydroxymandelaldehyde + NADH + H+ (R04880, EC 1.1.1.1). Catalysed by alcohol dehydrogenase, propanol-preferring: CPTC_00918.
  3'-Phosphoadenylyl sulfate <=> Adenylyl sulfate. 3'-Phosphoadenylyl sulfate + H2O <=> Adenylyl sulfate + Orthophosphate (R00508, EC 3.1.3.7). Catalysed by 3'(2'), 5'-bisphosphate nucleotidase: CPTC_01175; bifunctional oligoribonuclease and PAP phosphatase NrnA: CPTC_01849.
  UDP-L-arabinose <=> UDP-L-arabinofuranose (R09009, EC 5.4.99.9). Catalysed by UDP-galactopyranose mutase: CPTC_00834.
  Raffinose <=> Melibiose. Raffinose + H2O <=> Melibiose + D-Fructose (R02410, EC 3.2.1.26). Catalysed by beta-fructofuranosidase: CPTC_01331.
  Stachyose <=> D-Gal alpha 1->6D-Gal alpha 1->6D-Glucose. Stachyose + H2O <=> D-Gal alpha 1->6D-Gal alpha 1->6D-Glucose + D-Fructose (R03635, EC 3.2.1.26). Catalysed by beta-fructofuranosidase: CPTC_01331.
  sn-Glycerol 3-phosphate <=> Glycerol. sn-Glycerol 3-phosphate + H2O <=> Glycerol + Orthophosphate (R00841, EC 3.1.3.21). Catalysed by glycerol-1-phosphatase: CPTC_01518.
  sn-Glycerol 3-phosphate <=> Glycerone phosphate. sn-Glycerol 3-phosphate + NAD+ <=> Glycerone phosphate + NADH + H+ (R00842, EC 1.1.1.94). Catalysed by glycerol-3-phosphate dehydrogenase (NAD(P)+): CPTC_01470.
  sn-Glycerol 3-phosphate <=> Glycerone phosphate. sn-Glycerol 3-phosphate + NADP+ <=> Glycerone phosphate + NADPH + H+ (R00844, EC 1.1.1.94). Catalysed by glycerol-3-phosphate dehydrogenase (NAD(P)+): CPTC_01470.
  sn-Glycerol 3-phosphate <=> Glycerol. ATP + Glycerol <=> ADP + sn-Glycerol 3-phosphate (R00847, EC 2.7.1.30). Catalysed by glycerol kinase: CPTC_00574.
  sn-Glycerol 3-phosphate <=> Glycerone phosphate. sn-Glycerol 3-phosphate + FAD <=> Glycerone phosphate + FADH2 (R00848, EC 1.1.5.3). Catalysed by glycerol-3-phosphate dehydrogenase: CPTC_00947.
  N-Acetyl-D-glucosamine 6-phosphate <=> D-Glucosamine 6-phosphate. N-Acetyl-D-glucosamine 6-phosphate + H2O <=> D-Glucosamine 6-phosphate + Acetate (R02059, EC 3.5.1.25). Catalysed by N-acetylglucosamine-6-phosphate deacetylase: CPTC_00728.
  N-Acetyl-D-glucosamine 6-phosphate <=> N-Acetyl-D-mannosamine 6-phosphate (R02087, EC 5.1.3.9). Catalysed by N-acylglucosamine-6-phosphate 2-epimerase: CPTC_00727.
  CDP-diacylglycerol <=> Phosphatidylglycerophosphate. CDP-diacylglycerol + sn-Glycerol 3-phosphate <=> CMP + Phosphatidylglycerophosphate (R01801, EC 2.7.8.5). Catalysed by CDP-diacylglycerol---glycerol-3-phosphate 3-phosphatidyltransferase: CPTC_01831.
  Cardiolipin <=> Phosphatidylglycerol. 2 Phosphatidylglycerol <=> Cardiolipin + Glycerol (R07390, EC 2.7.8.-). Catalysed by cardiolipin synthase A/B: CPTC_00992.
  D-Glucose 6-phosphate <=> D-Glucose. ATP + D-Glucose <=> ADP + D-Glucose 6-phosphate (R00299, EC 2.7.1.2). Catalysed by glucokinase: CPTC_00726, CPTC_01997.
  D-Glucose 6-phosphate <=> D-Fructose 6-phosphate (R00771, EC 5.3.1.9). Catalysed by glucose-6-phosphate isomerase: CPTC_01181.
  D-Glucose 6-phosphate <=> 1D-myo-Inositol 3-phosphate (R07324, EC 5.5.1.4). Catalysed by myo-inositol-1-phosphate synthase: CPTC_00602.
  Cys-Gly <=> Glycine + L-Cysteine. Cys-Gly + H2O <=> L-Cysteine + Glycine (R00899, EC 3.4.11.1, 3.4.11.2). Catalysed by leucyl aminopeptidase: CPTC_02016; aminopeptidase N: CPTC_02204.
  R-S-Cysteinylglycine <=> S-Substituted L-cysteine. R-S-Cysteinylglycine + H2O <=> S-Substituted L-cysteine + Glycine (R04951, EC 3.4.11.1, 3.4.11.2). Catalysed by leucyl aminopeptidase: CPTC_02016; aminopeptidase N: CPTC_02204.
  Glutathione disulfide <=> Glutathione. Hydrogen peroxide + 2 Glutathione <=> Glutathione disulfide + 2 H2O (R00274, EC 1.11.1.9). Catalysed by glutathione peroxidase: CPTC_01087.
  Nitroalkane <=> Nitrite. Ethylnitronate + Oxygen + Reduced FMN <=> Acetaldehyde + Nitrite + FMN + H2O (R00025, EC 1.13.12.16). Catalysed by nitronate monooxygenase: CPTC_01244.
  Peptide <=> L-Proline. Peptide + H2O <=> L-Proline + Peptide (R00135, EC 3.4.11.5). Catalysed by proline iminopeptidase: CPTC_01240.
  L-Asparagine <=> L-Aspartate. L-Asparagine + H2O <=> L-Aspartate + Ammonia (R00485, EC 3.5.1.1). Catalysed by L-asparaginase: CPTC_00292.
  L-Asparagine <=> L-Aspartate. ATP + L-Aspartate + L-Glutamine + H2O <=> AMP + Diphosphate + L-Asparagine + L-Glutamate (R00578, EC 6.3.5.4). Catalysed by asparagine synthase (glutamine-hydrolysing): CPTC_02008.
  ITP <=> IMP. ITP + H2O <=> IMP + Diphosphate (R00720, EC 3.6.1.66). Catalysed by XTP/dITP diphosphohydrolase: CPTC_00010.
  ITP <=> IDP. ATP + IDP <=> ADP + ITP (R00722, EC 2.7.4.6). Catalysed by nucleoside-diphosphate kinase: CPTC_02184.
  Ethanol <=> Acetaldehyde. Ethanol + NAD+ <=> Acetaldehyde + NADH + H+ (R00754, EC 1.1.1.1). Catalysed by alcohol dehydrogenase, propanol-preferring: CPTC_00918.
  Dolichyl phosphate D-mannose <=> GDP-mannose + Dolichyl phosphate. GDP-mannose + Dolichyl phosphate <=> GDP + Dolichyl phosphate D-mannose (R01009, EC 2.4.1.83). Catalysed by dolichol-phosphate mannosyltransferase: CPTC_01577.
  D-Ribose <=> D-Ribose 5-phosphate. ATP + D-Ribose <=> ADP + D-Ribose 5-phosphate (R01051, EC 2.7.1.15). Catalysed by ribokinase: CPTC_00162.
  O-Acetyl-L-homoserine <=> L-Homocysteine. O-Acetyl-L-homoserine + Hydrogen sulfide <=> L-Homocysteine + Acetate (R01287, EC 2.5.1.49). Catalysed by O-acetylhomoserine (thiol)-lyase: CPTC_00193.
  Cob(I)alamin <=> Cobamide coenzyme. ATP + Cob(I)alamin <=> Triphosphate + Cobamide coenzyme (R01492, EC 2.5.1.17). Catalysed by cob(I)alamin adenosyltransferase: CPTC_01124; cob(I)alamin adenosyltransferase: CPTC_01863.
  Deoxycytidine <=> dCMP. dCMP + H2O <=> Deoxycytidine + Orthophosphate (R01664, EC 3.1.3.5). Catalysed by 5'-nucleotidase: CPTC_02091.
  (R)-S-Lactoylglutathione <=> (R)-Lactate. (R)-S-Lactoylglutathione + H2O <=> Glutathione + (R)-Lactate (R01736, EC 3.1.2.6). Catalysed by hydroxyacylglutathione hydrolase: CPTC_01728.
  O-Acetyl-L-homoserine <=> L-Homoserine. Acetyl-CoA + L-Homoserine <=> CoA + O-Acetyl-L-homoserine (R01776, EC 2.3.1.31). Catalysed by homoserine O-acetyltransferase/O-succinyltransferase: CPTC_00201.
  O-Acetyl-L-homoserine <=> L-Homocysteine. O-Acetyl-L-homoserine + Thiosulfate + Thioredoxin + H+ <=> L-Homocysteine + Sulfite + Thioredoxin disulfide + Acetate (R02026). Catalysed by O-acetylhomoserine (thiol)-lyase: CPTC_00193.
  Nicotinamide-beta-riboside <=> Nicotinamide. Nicotinamide-beta-riboside + Orthophosphate <=> Nicotinamide + alpha-D-Ribose 1-phosphate (R02294, EC 2.4.2.1). Catalysed by purine-nucleoside phosphorylase: CPTC_00504.
  Nicotinamide-beta-riboside <=> Nicotinamide D-ribonucleotide. Nicotinamide D-ribonucleotide + H2O <=> Nicotinamide-beta-riboside + Orthophosphate (R02323, EC 3.1.3.5). Catalysed by 5'-nucleotidase: CPTC_02091.
  Nicotinamide D-ribonucleotide <=> NAD+. NAD+ + H2O <=> AMP + Nicotinamide D-ribonucleotide (R00103, EC 3.6.1.22). Catalysed by NAD+ diphosphatase: CPTC_00099.
  Nicotinamide D-ribonucleotide <=> NAD+. ATP + Nicotinamide D-ribonucleotide <=> Diphosphate + NAD+ (R00137, EC 2.7.7.18). Catalysed by nicotinate-nucleotide adenylyltransferase: CPTC_02172.
  Nicotinamide D-ribonucleotide <=> Nicotinate D-ribonucleotide. Nicotinamide D-ribonucleotide + H2O <=> Nicotinate D-ribonucleotide + Ammonia (R02322, EC 3.5.1.42). Catalysed by nicotinamide-nucleotide amidase: CPTC_01830.
  Deoxycytidine <=> Deoxyuridine. Deoxycytidine + H2O <=> Deoxyuridine + Ammonia (R02485, EC 3.5.4.5). Catalysed by cytidine deaminase: CPTC_00806.
  Deoxyuridine <=> dUMP. dUMP + H2O <=> Deoxyuridine + Orthophosphate (R02102, EC 3.1.3.5). Catalysed by 5'-nucleotidase: CPTC_02091.
  Deoxyuridine <=> Uracil. Deoxyuridine + Orthophosphate <=> Uracil + 2-Deoxy-D-ribose 1-phosphate (R02484, EC 2.4.2.4, 2.4.2.1). Catalysed by thymidine phosphorylase: CPTC_00805; purine-nucleoside phosphorylase: CPTC_00504.
  beta-D-Fructose 6-phosphate <=> alpha-D-Glucose 6-phosphate. alpha-D-Glucose 6-phosphate <=> beta-D-Fructose 6-phosphate (R02740, EC 5.3.1.9). Catalysed by glucose-6-phosphate isomerase: CPTC_01181.
  2-Deoxy-D-ribose 5-phosphate <=> D-Glyceraldehyde 3-phosphate. 2-Deoxy-D-ribose 5-phosphate <=> D-Glyceraldehyde 3-phosphate + Acetaldehyde (R01066, EC 4.1.2.4). Catalysed by deoxyribose-phosphate aldolase: CPTC_00415, CPTC_00502.
  2-Deoxy-D-ribose 5-phosphate <=> Deoxyribose. 2-Deoxy-D-ribose 5-phosphate + ADP <=> Deoxyribose + ATP (R02750, EC 2.7.1.15). Catalysed by ribokinase: CPTC_00162.
  UDP-N-acetylmuramoyl-L-alanine <=> UDP-N-acetylmuramoyl-L-alanyl-D-glutamate. ATP + UDP-N-acetylmuramoyl-L-alanine + D-Glutamate <=> ADP + Orthophosphate + UDP-N-acetylmuramoyl-L-alanyl-D-glutamate (R02783, EC 6.3.2.9). Catalysed by UDP-N-acetylmuramoylalanine--D-glutamate ligase: CPTC_01976.
  UDP-N-acetylmuramoyl-L-alanyl-gamma-D-glutamyl-L-lysine <=> UDPMurNAc(oyl-L-Ala-D-gamma-Glu-L-Lys-D-Ala-D-Ala). ATP + UDP-N-acetylmuramoyl-L-alanyl-gamma-D-glutamyl-L-lysine + D-Alanyl-D-alanine <=> ADP + Orthophosphate + UDPMurNAc(oyl-L-Ala-D-gamma-Glu-L-Lys-D-Ala-D-Ala) (R04573, EC 6.3.2.10). Catalysed by UDP-N-acetylmuramoyl-tripeptide--D-alanyl-D-alanine ligase: CPTC_01978.
  UDPMurNAc(oyl-L-Ala-D-gamma-Glu-L-Lys-D-Ala-D-Ala) <=> MurAc(oyl-L-Ala-D-gamma-Glu-L-Lys-D-Ala-D-Ala)-diphospho-undecaprenol. UDPMurNAc(oyl-L-Ala-D-gamma-Glu-L-Lys-D-Ala-D-Ala) + di-trans,poly-cis-Undecaprenyl phosphate <=> UMP + MurAc(oyl-L-Ala-D-gamma-Glu-L-Lys-D-Ala-D-Ala)-diphospho-undecaprenol (R05629, EC 2.7.8.13). Catalysed by phospho-N-acetylmuramoyl-pentapeptide-transferase: CPTC_01977.
  MurAc(oyl-L-Ala-D-gamma-Glu-L-Lys-D-Ala-D-Ala)-diphospho-undecaprenol <=> Undecaprenyl-diphospho-N-acetylmuramoyl-(N-acetylglucosamine)-L-alanyl-gamma-D-glutamyl-L-lysyl-D-alanyl-D-alanine. MurAc(oyl-L-Ala-D-gamma-Glu-L-Lys-D-Ala-D-Ala)-diphospho-undecaprenol + UDP-N-acetyl-alpha-D-glucosamine <=> Undecaprenyl-diphospho-N-acetylmuramoyl-(N-acetylglucosamine)-L-alanyl-gamma-D-glutamyl-L-lysyl-D-alanyl-D-alanine + UDP (R05662, EC 2.4.1.227). Catalysed by UDP-N-acetylglucosamine--N-acetylmuramyl-(pentapeptide) pyrophosphoryl-undecaprenol N-acetylglucosamine transferase: CPTC_01974.
  Undecaprenyl-diphospho-N-acetylmuramoyl-(N-acetylglucosamine)-L-alanyl-gamma-D-glutamyl-L-lysyl-D-alanyl-D-alanine <=> Undecaprenyl-diphospho-N-acetylmuramoyl-(N-acetylglucosamine)-L-alanyl-D-isoglutaminyl-L-lysyl-D-alanyl-D-alanine. ATP + Undecaprenyl-diphospho-N-acetylmuramoyl-(N-acetylglucosamine)-L-alanyl-gamma-D-glutamyl-L-lysyl-D-alanyl-D-alanine + Ammonia <=> ADP + Orthophosphate + Undecaprenyl-diphospho-N-acetylmuramoyl-(N-acetylglucosamine)-L-alanyl-D-isoglutaminyl-L-lysyl-D-alanyl-D-alanine (R05030, EC 6.3.5.13). Catalysed by lipid II isoglutaminyl synthase (glutamine-hydrolysing): CPTC_00511; lipid II isoglutaminyl synthase (glutamine-hydrolysing): CPTC_00510.
  XTP <=> Xanthosine 5'-phosphate. XTP + H2O <=> Xanthosine 5'-phosphate + Diphosphate (R02720, EC 3.6.1.66). Catalysed by XTP/dITP diphosphohydrolase: CPTC_00010.
  Pantetheine <=> Pantetheine 4'-phosphate. ATP + Pantetheine <=> ADP + Pantetheine 4'-phosphate (R02971, EC 2.7.1.33). Catalysed by type I pantothenate kinase: CPTC_01273.
  3-Mercaptolactate <=> Mercaptopyruvate. 3-Mercaptolactate + NAD+ <=> Mercaptopyruvate + NADH + H+ (R03104, EC 1.1.1.27). Catalysed by L-lactate dehydrogenase: CPTC_00361, CPTC_00804.
  UDP-N-acetylmuramoyl-L-alanine <=> UDP-N-acetylmuramate. ATP + UDP-N-acetylmuramate + L-Alanine <=> ADP + Orthophosphate + UDP-N-acetylmuramoyl-L-alanine (R03193, EC 6.3.2.8). Catalysed by UDP-N-acetylmuramate--alanine ligase: CPTC_01972.
  Carbamate <=> Carbamoyl phosphate. ATP + Carbamate <=> ADP + Carbamoyl phosphate (R01395, EC 6.3.5.5). Catalysed by carbamoyl-phosphate synthase large subunit: CPTC_01693; carbamoyl-phosphate synthase small subunit: CPTC_01694.
  D-Allose 6-phosphate <=> D-Allulose 6-phosphate (R09030, EC 5.3.1.6). Catalysed by ribose 5-phosphate isomerase B: CPTC_02200.
  L-Selenocysteine <=> L-Alanine + Hydrogen selenide. L-Selenocysteine + Reduced acceptor <=> Hydrogen selenide + L-Alanine + Acceptor (R03599, EC 4.4.1.16). Catalysed by cysteine desulfurase / selenocysteine lyase: CPTC_01652.
  Glutaminyl-tRNA <=> L-Glutamyl-tRNA(Gln). Glutaminyl-tRNA + L-Glutamate + Orthophosphate + ADP <=> L-Glutamyl-tRNA(Gln) + L-Glutamine + ATP + H2O (R03905, EC 6.3.5.7). Catalysed by aspartyl-tRNA(Asn)/glutamyl-tRNA(Gln) amidotransferase subunit A: CPTC_01420; aspartyl-tRNA(Asn)/glutamyl-tRNA(Gln) amidotransferase subunit B: CPTC_01432; aspartyl-tRNA(Asn)/glutamyl-tRNA(Gln) amidotransferase subunit C: CPTC_01419.
  GM3 <=> Lactosylceramide. Lactosylceramide + N-Acetylneuraminate <=> GM3 + H2O (R03491, EC 3.2.1.18). Catalysed by sialidase-1: CPTC_00270.
  Selenohomocysteine <=> L-Selenomethionine. Selenohomocysteine + 5-Methyltetrahydropteroyltri-L-glutamate <=> L-Selenomethionine + Tetrahydropteroyltri-L-glutamate (R09365, EC 2.1.1.13). Catalysed by 5-methyltetrahydrofolate--homocysteine methyltransferase: CPTC_01611.
  L-Selenomethionine <=> Selenomethionyl-tRNA(Met). ATP + L-Selenomethionine + tRNA(Met) <=> AMP + Diphosphate + Selenomethionyl-tRNA(Met) (R04773, EC 6.1.1.10). Catalysed by methionyl-tRNA synthetase: CPTC_01221.
  trans-3-Chloroallyl aldehyde <=> trans-3-Chloro-2-propene-1-ol. trans-3-Chloro-2-propene-1-ol + NAD+ <=> trans-3-Chloroallyl aldehyde + NADH + H+ (R05233, EC 1.1.1.1). Catalysed by alcohol dehydrogenase, propanol-preferring: CPTC_00918.
  cis-3-Chloroallyl aldehyde <=> cis-3-Chloro-2-propene-1-ol. cis-3-Chloro-2-propene-1-ol + NAD+ <=> cis-3-Chloroallyl aldehyde + NADH + H+ (R05234, EC 1.1.1.1). Catalysed by alcohol dehydrogenase, propanol-preferring: CPTC_00918.
  Cobalt-precorrin 3 <=> Cobalt-precorrin 4. Cobalt-precorrin 3 + S-Adenosyl-L-methionine <=> Cobalt-precorrin 4 + S-Adenosyl-L-homocysteine (R05809, EC 2.1.1.131). Catalysed by precorrin-2 C20-methyltransferase / precorrin-3B C17-methyltransferase: CPTC_01583.
  (S)-2-Aminobutanoate <=> 2-Oxobutanoate. (S)-2-Aminobutanoate + 2-Oxoglutarate <=> 2-Oxobutanoate + L-Glutamate (R10991, EC 2.6.1.42). Catalysed by branched-chain amino acid aminotransferase: CPTC_02015.
  Triacylated phosphatidyl-myo-inositol tetramannoside <=> Triacylated phosphatidyl-myo-inositol pentamannoside. beta-D-Mannosylphosphodecaprenol + Triacylated phosphatidyl-myo-inositol tetramannoside <=> Decaprenol phosphate + Triacylated phosphatidyl-myo-inositol pentamannoside (R11997, EC 2.4.1.-). Catalysed by alpha-1,2-mannosyltransferase: CPTC_00999.

## Other genes on the map
  CPTC_01390: ATP synthase [K02108]
  CPTC_01392: ATP synthase [K02109]
  CPTC_01391: ATP synthase [K02110]
  CPTC_01394: ATP synthase alpha chain [K02111; EC 7.1.2.2, 7.2.2.1]
  CPTC_01396: ATP synthase beta chain [K02112; EC 7.1.2.2, 7.2.2.1]
  CPTC_01393: ATP synthase delta chain [K02113]
  CPTC_01397: ATP synthase epsilon chain [K02114]
  CPTC_01395: ATP synthase gamma chain [K02115]
  CPTC_00025: Cytochrome c oxidase polypeptide I [K02274; EC 7.1.1.9]
  CPTC_02007: Cytochrome c oxidase polypeptide II [K02275; EC 7.1.1.9]
  CPTC_02005: Cytochrome c oxidase polypeptide III [K02276; EC 7.1.1.9]
  CPTC_00729: Glucosamine-6-phosphate deaminase [K02564; EC 3.5.99.6]
  CPTC_01980: Cell division protein FtsI [Peptidoglycan synthetase] [K03587; EC 3.4.16.4]
  CPTC_01570: NADH dehydrogenase [K03885; EC 1.6.5.9]
  CPTC_02004: ubiquinol cytochrome [K03889; EC 7.1.1.8]
  CPTC_02003: Ubiquinol-cytochrome [K03890; EC 7.1.1.8]
  CPTC_02002: Ubiquinol--cytochrome c reductase, cytochrome [K03891; EC 7.1.1.8]
  CPTC_00636: Cell division protein FtsI [Peptidoglycan synthetase] [K05364]
  CPTC_00184: D-alanyl-D-alanine carboxypeptidase [K07258; EC 3.4.16.4]
  CPTC_01022: D-alanyl-D-alanine carboxypeptidase [K07259; EC 3.4.16.4, 3.4.21.-]
  CPTC_00566: putative membrane protein [K13686; EC 2.4.2.46]
  CPTC_00844: hypothetical protein [K13687; EC 2.4.2.-]
  CPTC_00118: putative LINOLEOYL-CoA DESATURASE (DELTA(6)-DESATURASE) [K22769; EC 1.14.19.-]
  CPTC_00119: Flavodoxin reductases (ferredoxin-NADPH reductases) family 1 [K22770]
  CPTC_02006: putative cytochrome c oxidase polypeptide 4 [K27109; EC 7.1.1.9]
  CPTC_00144: Cell envelope-associated transcriptional attenuator LytR-CpsA-Psr, subfamily A1 [K27775]

## Modules complete in this genome
  Valine/isoleucine biosynthesis, pyruvate => valine / 2-oxobutanoate => isoleucine (M00019)
  Serine biosynthesis, glycerate-3P => serine (M00020)
  Cysteine biosynthesis, serine => cysteine (M00021)
  Shikimate pathway, phosphoenolpyruvate + erythrose-4P => chorismate (M00022)
  Tryptophan biosynthesis, chorismate => tryptophan (M00023)
  C10-C20 isoprenoid biosynthesis, bacteria (M00364)
  C10-C20 isoprenoid biosynthesis, archaea (M00365)
  Histidine biosynthesis, PRPP => histidine (M00026)
  Ornithine biosynthesis, glutamate => ornithine (M00028)
  De novo purine biosynthesis, PRPP + glutamine => IMP (M00048)
  Adenine ribonucleotide biosynthesis, IMP => ADP,ATP (M00049)
  Guanine ribonucleotide biosynthesis, IMP => GDP,GTP (M00050)
  Deoxyribonucleotide biosynthesis, ADP/GDP/CDP/UDP => dATP/dGTP/dCTP/dUTP (M00053)
  beta-Oxidation, acyl-CoA synthesis (M00086)
  C1-unit interconversion, prokaryotes (M00140)
  Citrate cycle, first carbon oxidation, oxaloacetate => 2-oxoglutarate (M00010)
  Citrate cycle, second carbon oxidation, 2-oxoglutarate => oxaloacetate (M00011)
  Glycolysis, core module involving three-carbon compounds (M00002)
  Gluconeogenesis, oxaloacetate => fructose-6P (M00003)
  Pentose phosphate pathway (Pentose phosphate cycle) (M00004)
  PRPP biosynthesis, ribose-5P => PRPP (M00005)
  Pentose phosphate pathway, oxidative phase, glucose-6P => ribulose-5P (M00006)
  Glycolysis (Embden-Meyerhof pathway), glucose => pyruvate (M00001)
  Pentose phosphate pathway, non-oxidative phase, fructose-6P => ribose-5P (M00007)
  Citrate cycle (TCA cycle, Krebs cycle) (M00009)
  Proline biosynthesis, glutamate => proline (M00015)
  Lysine biosynthesis, succinyl-DAP pathway, aspartate => lysine (M00016)
  Threonine biosynthesis, aspartate => homoserine => threonine (M00018)
  Coenzyme A biosynthesis, pantothenate => CoA (M00120)
  Cobalamin biosynthesis, cobyrinate a,c-diamide => cobalamin (M00122)
  Biotin biosynthesis, pimeloyl-ACP/CoA => biotin (M00123)
  C5 isoprenoid biosynthesis, non-mevalonate pathway (M00096)
  Propanoyl-CoA metabolism, propanoyl-CoA => succinyl-CoA (M00741)
  Cytochrome bc1 complex respiratory unit (M00151)
  Cytochrome c oxidase, prokaryotes (M00155)
  UDP-Glc biosynthesis, Glc => UDP-Glc (M00549)
  Betaine biosynthesis, choline => betaine (M00555)
  Glycine cleavage system (M00621)
  Galactose degradation, Leloir pathway, galactose => alpha-D-glucose-1P (M00632)
  UDP-Gal biosynthesis, Gal => UDP-Gal (M00554)
  Isoleucine biosynthesis, threonine => 2-oxobutanoate => isoleucine (M00570)
  F-type ATPase, prokaryotes and chloroplasts (M00157)
  Biotin biosynthesis, BioW pathway, pimelate => pimeloyl-CoA => biotin (M00577)
  Phosphate acetyltransferase-acetate kinase pathway, acetyl-CoA => acetate (M00579)
  Leucine biosynthesis, 2-oxoisovalerate => 2-oxoisocaproate (M00432)
  CAM (Crassulacean acid metabolism), dark (M00168)
  Pyruvate oxidation, pyruvate => acetyl-CoA (M00307)
  Arginine biosynthesis, ornithine => arginine (M00844)
  Glycogen degradation, glycogen => glucose-6P (M00855)
  dTDP-L-Rha biosynthesis, Glc-1P => dTDP-L-Rha (M00793)
  Lipoic acid biosynthesis, plants and bacteria, octanoyl-ACP => dihydrolipoyl-E2/H (M00881)
  Pyrimidine deoxyribonucleotide biosynthesis, UDP => dTTP (M00938)
  Heme biosynthesis, bacteria, glutamyl-tRNA => coproporphyrin III => heme (M00926)
  UDP-GlcNAc biosynthesis, prokaryotes, Fru-6P => UDP-GlcNAc (M00909)
  Pyridoxal phosphate biosynthesis, R5P + glyceraldehyde-3P + glutamine => pyridoxal-P (M00916)
  UDP-MurNAc biosynthesis, Fru-6P => UDP-MurNAc (M00995)
  Galactofuranan biosynthesis, decaprenyl phosphate + UDP-GlcNAc (+ dTDP-Rha/UDP-Galf) => GL-5 (M00888)
  Mycolic acid biosynthesis, meromycolic acid + alpha-carboxyacyl-CoA + trehalose => TMM => TDM/mAGP/GMM (M00887)
  UDP-Galf biosynthesis, UDP-Glc => UDP-Galf (M01004)
  GDP-Man biosynthesis, Fru-6P => GDP-Man (M01000)

## Related pathways
  Glycolysis / Gluconeogenesis; Citrate cycle (TCA cycle); Pentose phosphate pathway; Pentose and glucuronate interconversions; Fructose and mannose metabolism; Galactose metabolism; Ascorbate and aldarate metabolism; Fatty acid biosynthesis; Fatty acid degradation; Mycolic acid biosynthesis; Ubiquinone and other terpenoid-quinone biosynthesis; Oxidative phosphorylation; Arginine biosynthesis; Purine metabolism; Pyrimidine metabolism; Alanine, aspartate and glutamate metabolism; Glycine, serine and threonine metabolism; Monobactam biosynthesis; Cysteine and methionine metabolism; Valine, leucine and isoleucine degradation; Valine, leucine and isoleucine biosynthesis; Lysine biosynthesis; Lysine degradation; Arginine and proline metabolism; Carbapenem biosynthesis; Histidine metabolism; Tyrosine metabolism; Tryptophan metabolism; Phenylalanine, tyrosine and tryptophan biosynthesis; Novobiocin biosynthesis; Taurine and hypotaurine metabolism; Selenocompound metabolism; Cyanoamino acid metabolism; D-Amino acid metabolism; Glutathione metabolism; Starch and sucrose metabolism; Other glycan degradation; Other types of O-glycan biosynthesis; Mannose type O-glycan biosynthesis; Amino sugar and nucleotide sugar metabolism; Streptomycin biosynthesis; Polyketide sugar unit biosynthesis; Acarbose and validamycin biosynthesis; Biosynthesis of various nucleotide sugars; O-Antigen repeat unit biosynthesis; Exopolysaccharide biosynthesis; Peptidoglycan biosynthesis; Teichoic acid biosynthesis; Glycerolipid metabolism; Inositol phosphate metabolism; Glycerophospholipid metabolism; Arabinogalactan biosynthesis - Mycobacterium; Sphingolipid metabolism; Pyruvate metabolism; Chloroalkane and chloroalkene degradation; Naphthalene degradation; Glyoxylate and dicarboxylate metabolism; Nitrotoluene degradation; Propanoate metabolism; Butanoate metabolism; C5-Branched dibasic acid metabolism; One carbon pool by folate; Methane metabolism; Carbon fixation by Calvin cycle; Other carbon fixation pathways; Thiamine metabolism; Riboflavin metabolism; Vitamin B6 metabolism; Nicotinate and nicotinamide metabolism; Pantothenate and CoA biosynthesis; Biotin metabolism; Lipoic acid metabolism; Folate biosynthesis; Porphyrin metabolism; Terpenoid backbone biosynthesis; Carotenoid biosynthesis; Nitrogen metabolism; Sulfur metabolism; Biosynthesis of unsaturated fatty acids; Biosynthesis of siderophore group nonribosomal peptides
